One subsystem of Lactobacillus parabrevis strain LMG 11984 (Tjmoutinho/Lactobacillus), a genome-scale metabolic model of Levilactobacillus parabrevis: 13 reactions and 2 genes.
The model file names no subsystems; reactions are grouped by the subsystem or pathway that their identifiers have in BiGG, VMH, KEGG or MetaCyc, so a group may be only a fragment of its pathway.

1. (S)-3-Hydroxyhexadecanoyl-CoA:NAD+ oxidoreductase, EC 1.1.1.211, 1.1.1.35
   NAD + (S)-3-Hydroxyhexadecanoyl-CoA <-> NADH + H+ + 3-Oxopalmitoyl-CoA  (cytosol)
   Genes: 357278_._3_._peg_._784 or 357278_._3_._peg_._784

2. myristoyl-CoA:acetylCoA C-myristoyltransferase, EC 2.3.1.155, 2.3.1.16
   Acetyl-CoA + Myristoyl-CoA <-> CoA + 3-Oxopalmitoyl-CoA  (cytosol)
   Genes: 357278_._3_._peg_._2508

3. Hexanoyl-CoA:acetyl-CoA C-acyltransferase, EC 2.3.1.16
   Acetyl-CoA + Hexanoyl-CoA <-> CoA + 3-Oxooctanoyl-CoA  (cytosol)
   Genes: 357278_._3_._peg_._2508

4. (S)-Hydroxyoctanoyl-CoA:NAD+ oxidoreductase, EC 1.1.1.211, 1.1.1.35
   NAD + (S)-Hydroxyoctanoyl-CoA <-> NADH + H+ + 3-Oxooctanoyl-CoA  (cytosol)
   Genes: 357278_._3_._peg_._784 or 357278_._3_._peg_._784

5. (S)-3-Hydroxytetradecanoyl-CoA:NAD+ oxidoreductase, EC 1.1.1.211, 1.1.1.35
   NAD + (S)-3-Hydroxytetradecanoyl-CoA <-> NADH + H+ + 3-Oxotetradecanoyl-CoA  (cytosol)
   Genes: 357278_._3_._peg_._784 or 357278_._3_._peg_._784

6. Lauroyl-CoA:acetyl-CoA C-acyltransferase, EC 2.3.1.16
   Acetyl-CoA + Lauroyl-CoA <-> CoA + 3-Oxotetradecanoyl-CoA  (cytosol)
   Genes: 357278_._3_._peg_._2508

7. (S)-Hydroxydecanoyl-CoA:NAD+ oxidoreductase, EC 1.1.1.211, 1.1.1.35
   NAD + (S)-Hydroxydecanoyl-CoA <-> NADH + H+ + 3-Oxodecanoyl-CoA  (cytosol)
   Genes: 357278_._3_._peg_._784 or 357278_._3_._peg_._784

8. Octanoyl-CoA:acetyl-CoA C-acyltransferase, EC 2.3.1.16
   Acetyl-CoA + Octanoyl-CoA <-> CoA + 3-Oxodecanoyl-CoA  (cytosol)
   Genes: 357278_._3_._peg_._2508

9. Decanoyl-CoA:acetyl-CoA C-acyltransferase, EC 2.3.1.16
   Acetyl-CoA + Decanoyl-CoA <-> CoA + 3-Oxododecanoyl-CoA  (cytosol)
   Genes: 357278_._3_._peg_._2508

10. (S)-3-Hydroxydodecanoyl-CoA:NAD+ oxidoreductase, EC 1.1.1.211, 1.1.1.35
   NAD + (S)-3-Hydroxydodecanoyl-CoA <-> NADH + H+ + 3-Oxododecanoyl-CoA  (cytosol)
   Genes: 357278_._3_._peg_._784 or 357278_._3_._peg_._784

11. (3S)-3-Hydroxyacyl-CoA:NAD+ oxidoreductase, EC 1.1.1.-, 1.1.1.211, 1.1.1.35
   NAD + (S)-3-Hydroxyacyl-CoA <-> NADH + H+ + 3-Oxoacyl-CoA  (cytosol)
   Genes: 357278_._3_._peg_._784

12. (S)-Hydroxyhexanoyl-CoA:NAD+ oxidoreductase, EC 1.1.1.211, 1.1.1.35
   NAD + (S)-Hydroxyhexanoyl-CoA <-> NADH + H+ + 3-Oxohexanoyl-CoA  (cytosol)
   Genes: 357278_._3_._peg_._784 or 357278_._3_._peg_._784

13. butanoyl-CoA:acetyl-CoA C-butanoyltransferase, EC 2.3.1.16, 2.3.1.9
   Acetyl-CoA + Butyryl-CoA <-> CoA + 3-Oxohexanoyl-CoA  (cytosol)
   Genes: 357278_._3_._peg_._2508 or 357278_._3_._peg_._2508

Genes: 357278_._3_._peg_._784, 357278_._3_._peg_._2508

Subsystem: Fatty acid elongation